1736318.0 (lanl/friendlyNets): Glyoxylate and dicarboxylate metabolism
Organism: Pseudorhodoferax sp. Leaf274
15 reactions and 28 genes.
The model file names no subsystems; reactions are grouped by the subsystem or pathway that their identifiers have in BiGG, VMH, KEGG or MetaCyc, so a group may be only a fragment of its pathway.

reaction | equation | compartment | EC | gene rule | PMID
(R)-Glycerate:NAD+ oxidoreductase | NAD + Glycerate ⇌ Tartronate semialdehyde + NADH + H+ | cytosol | 1.1.1.60 | WP_056900620.1 or WP_056902351.1 or WP_056901400.1 | -
hydroxypyruvate aldose-ketose-isomerase | Hydroxypyruvate ⇌ Tartronate semialdehyde | cytosol | 5.3.1.22 | WP_056902352.1 | -
(R)-Glycerate:NADP+ oxidoreductase | NADP + Glycerate ⇌ NADPH + H+ + Tartronate semialdehyde | cytosol | 1.1.1.60 | WP_056900620.1 or WP_056902351.1 or WP_056901400.1 | -
isocitrate glyoxylate-lyase (succinate-forming) | Isocitrate ⇌ Succinate + Glyoxalate | cytosol | 4.1.3.1 | WP_056901260.1 or WP_056902313.1 | -
Glycolate:NADP+ oxidoreductase | Glycolate + NADP ⇌ NADPH + Glyoxalate + H+ | cytosol | 1.1.1.26, 1.1.1.79 | WP_056901598.1 or WP_056901598.1 | -
Glycolate:NAD+ oxidoreductase | NAD + Glycolate ⇌ NADH + Glyoxalate + H+ | cytosol | 1.1.1.26, 1.1.1.29, 1.1.99.14 | WP_056901598.1 | -
glyoxylate carboxy-lyase (dimerizing; tartronate-semialdehyde-forming) | 2 Glyoxalate + H+ → CO2 + Tartronate semialdehyde | cytosol | 4.1.1.47 | WP_056902353.1 | -
4-hydroxy-2-oxoglutarate glyoxylate-lyase (pyruvate-forming) | 4-Hydroxy-2-oxoglutarate ⇌ Pyruvate + Glyoxalate | cytosol | 4.1.3.16, 4.1.3.42 | WP_056900850.1 and WP_056900850.1 | -
(R)-3-Hydroxybutanoyl-CoA:NADP+ oxidoreductase | (R)-3-Hydroxybutanoyl-CoA + NADP ⇌ NADPH + H+ + Acetoacetyl-CoA | cytosol | 1.1.1.36 | WP_056902815.1 or WP_056902855.1 | -
hydrogen-peroxide:hydrogen-peroxide oxidoreductase | 2 H2O + O2 → 2 H2O2 | cytosol | 1.11.1.21, 1.11.1.6 | WP_056901576.1 or WP_235579113.1 or WP_235579164.1 or WP_056897498.1 | -
10-Formyltetrahydrofolate amidohydrolase | H2O + 10-Formyltetrahydrofolate → Formate + H+ + Tetrahydrofolate | cytosol | 3.5.1.10 | WP_056897860.1 | -
Formate:NAD+ oxidoreductase | NAD + Formate → NADH + CO2 | cytosol | 1.17.1.9, 1.2.1.2 | WP_056899284.1 or WP_056900374.1 or WP_056901574.1 or WP_056900373.1 or WP_056900376.1 or WP_056900375.1 | -
L-Glutamate:ferredoxin oxidoreductase (transaminating) | 2 Oxidizedferredoxin + 2 L-Glutamate ⇌ 2 Reducedferredoxin + 2-Oxoglutarate + L-Glutamine + 2 H+ | cytosol | 1.4.7.1 | WP_056897771.1 | -
2-Phosphoglycolate phosphohydrolase | 2-Phosphoglycolate + H2O → Phosphate + Glycolate | cytosol | 3.1.3.18 | WP_056902983.1 or WP_056898713.1 or WP_056899957.1 or WP_056899957.1 | -
Glycolate:oxygen 2-oxidoreductase | O2 + Glycolate → H2O2 + Glyoxalate | cytosol | 1.1.3.15 | WP_056898909.1 or WP_056897857.1 | -

Genes: WP_056900620.1, WP_056902351.1, WP_056901400.1, WP_056901260.1, WP_056902313.1, WP_056901598.1, WP_056902352.1, WP_056902815.1, WP_056902855.1, WP_056901576.1, WP_235579113.1, WP_235579164.1, WP_056897498.1, WP_056902353.1, WP_056898909.1, WP_056897857.1, WP_056900850.1, WP_056897860.1, WP_056897771.1, WP_056899284.1, WP_056900374.1, WP_056901574.1, WP_056900373.1, WP_056900376.1, WP_056900375.1, WP_056902983.1, WP_056898713.1, WP_056899957.1